One subsystem of AGORA 1.03 Enterococcus casseliflavus ATCC 12755, a genome-scale metabolic model of Enterococcus casseliflavus ATCC 12755: 6 reactions and 6 genes.

reaction | equation | compartment | EC | gene rule | PMID
N-acetylglutamate synthase | Acetyl-CoA + L-glutamate(1-) -> N-acetyl-L-glutamate(2-) + CoA + H+ | cytosol | 2.3.1.1 | 888066.3.peg.1250 | -
N-acetyl-g-glutamyl-phosphate reductase | 2-acetamido-5-oxopentanoate + NADP+ + phosphate <-> N-acetyl-L-gamma-glutamyl phosphate(3-) + H+ + NADPH | cytosol | 1.2.1.38 | 888066.3.peg.1251 | -
L-Glutamate 5-Semialdehyde Dehydratase (Spontaneous) | L-Glutamate 5-semialdehyde -> 1-Pyrroline-5-carboxylate + H2O + H+ | cytosol | - | unknown gene | -
L Citrulline N5 carbamoyldihydrolase | L-citrulline + H2O + 2 H+ <-> CO2 + Ammonium + Ornithine | cytosol | - | g.3600.peg.1691 | -
ornithine carbamoyltransferase | Carbamoyl phosphate + Ornithine <-> L-citrulline + H+ + phosphate | cytosol | 2.1.3.3 | g.3600.peg.2986 or g.3600.peg.1400 | -
Ornithine Decarboxylase | H+ + Ornithine -> CO2 + Putrescine | cytosol | 4.1.1.17 | g.3600.peg.178 | -

Subsystem: Urea cycle